One subsystem of reduced_model_S23 (LewisLabUCSD/iCHO3K), a genome-scale metabolic model of an organism or community that the file does not name: 131 reactions and 41 genes.

- acetyl-coa [cytosol] <=> acetyl-coa [endoplasmic reticulum]. acetyl-coa transport, encoded by Slc33a1.
- s-adenosyl-l-homocysteine [cytosol] <=> s-adenosyl-l-homocysteine [endoplasmic reticulum]. S-Adenosyl-L-homocysteine intracellular diffusion, no gene assigned.
- s-adenosyl-l-methionine [cytosol] <=> s-adenosyl-l-methionine [endoplasmic reticulum]. S-Adenosyl-L-methionine intracellular diffusion, no gene assigned.
- arachidyl coenzyme a [cytosol] <=> arachidyl coenzyme a [endoplasmic reticulum]. fatty acyl-CoA transport via diffusion, encoded by Slc27a1 or Slc27a4 or Cd36.
- CoA + eicosanoylcarnitine <=> arachidyl coenzyme a + l-carnitine in the endoplasmic reticulum. Carnitine O-Acetyltransferase, encoded by Crat.
- l-carnitine [cytosol] + o-octadecanoyl-r-carnitine [endoplasmic reticulum] <=> l-carnitine [endoplasmic reticulum] + stearoylcarnitine [cytosol]. HMR 2817, encoded by LOC100755796.
- CoA + o-octadecanoyl-r-carnitine <=> l-carnitine + stearoyl-coa (n-c18:0coa) in the endoplasmic reticulum. Carnitine O-Acetyltransferase, encoded by Crat.
- l-carnitine [cytosol] + l-oleoylcarnitine [endoplasmic reticulum] <=> l-carnitine [endoplasmic reticulum] + octadecenoyl carnitine [cytosol]. HMR 2821, encoded by LOC100755796.
- l-carnitine [cytosol] + Vaccenyl carnitine [endoplasmic reticulum] <=> l-carnitine [endoplasmic reticulum] + Vaccenyl carnitine [cytosol]. HMR_2823, encoded by LOC100755796.
- CoA + Vaccenyl carnitine <=> cis-vaccenoyl CoA + l-carnitine in the endoplasmic reticulum. Carnitine O-Acetyltransferase, encoded by Crat.
- CoA + l-oleoylcarnitine <=> l-carnitine + octadecenoyl-coa (n-c18:1coa) in the endoplasmic reticulum. Carnitine O-Acetyltransferase, encoded by Crat.
- l-carnitine [cytosol] + eicosanoylcarnitine [endoplasmic reticulum] <=> l-carnitine [endoplasmic reticulum] + arachidyl carnitine [cytosol]. HMR_2837, encoded by LOC100755796.
- l-carnitine [cytosol] + eicosenoylcarnitine(9) [endoplasmic reticulum] <=> l-carnitine [endoplasmic reticulum] + eicosenoylcarnitine(9) [cytosol]. HMR_2839, encoded by LOC100755796.
- 11-cis-eicosenoyl-coa + l-carnitine <=> CoA + eicosenoylcarnitine(9) in the endoplasmic reticulum. Carnitine O-Acetyltransferase, encoded by Crat.
- l-carnitine [cytosol] + docosanoylcarnitine [endoplasmic reticulum] <=> l-carnitine [endoplasmic reticulum] + docosanoylcarnitine [cytosol]. HMR 2851, encoded by LOC100755796.
- CoA + docosanoylcarnitine <=> docosanoyl coenzyme a + l-carnitine in the endoplasmic reticulum. Carnitine O-Acetyltransferase, encoded by Crat.
- l-carnitine [cytosol] + docosenoylcarnitine [endoplasmic reticulum] <=> l-carnitine [endoplasmic reticulum] + docosenoylcarnitine [cytosol]. HMR_2853, encoded by LOC100755796.
- Docosenoyl-CoA + l-carnitine <=> CoA + docosenoylcarnitine in the endoplasmic reticulum. Carnitine O-Acetyltransferase, encoded by Crat.
- l-carnitine [cytosol] + octadecatrienoylcarnitine [endoplasmic reticulum] <=> l-carnitine [endoplasmic reticulum] + octadecatrienoylcarnitine [cytosol]. HMR 2857, encoded by LOC100755796.
- CoA + octadecatrienoylcarnitine <=> l-carnitine + (9Z,12Z,15Z-Octadecatrienoyl) coenzyme A in the endoplasmic reticulum. Carnitine O-Acetyltransferase, encoded by Crat.
- l-carnitine [endoplasmic reticulum] + stearidonyl carnitine [cytosol] <=> l-carnitine [cytosol] + 6z,9z,12z,15z-octadecatetraenoylcarnitine [endoplasmic reticulum]. HMR 2861, encoded by LOC100755796.
- l-carnitine [endoplasmic reticulum] + eicosatetranoyl carnitine [cytosol] <=> l-carnitine [cytosol] + 8z,11z,14z,17z-eicosatetraenoylcarnitine [endoplasmic reticulum]. HMR_2863, encoded by LOC100755796.
- l-carnitine [endoplasmic reticulum] + O-timnodonyl-L-carnitine [cytosol] <=> l-carnitine [cytosol] + O-timnodonyl-L-carnitine [endoplasmic reticulum]. HMR 2865, encoded by LOC100755796.
- l-carnitine [endoplasmic reticulum] + clupanodonyl carnitine [cytosol] <=> l-carnitine [cytosol] + clupanodonyl carnitine [endoplasmic reticulum]. HMR_2867, encoded by LOC100755796.
- clupanodonyl coa + l-carnitine <=> CoA + clupanodonyl carnitine in the endoplasmic reticulum. Carnitine O-Acetyltransferase, encoded by Crat.
- l-carnitine [cytosol] + docosahexaenoylcarnitine [endoplasmic reticulum] <=> l-carnitine [endoplasmic reticulum] + cervonyl carnitine [cytosol]. HMR_2869, encoded by LOC100755796.
- stearidonyl coenzyme a + l-carnitine <=> CoA + 6z,9z,12z,15z-octadecatetraenoylcarnitine in the endoplasmic reticulum. Carnitine O-Acetyltransferase, encoded by Crat.
- eicosatetranoyl coenzyme a + l-carnitine <=> CoA + 8z,11z,14z,17z-eicosatetraenoylcarnitine in the endoplasmic reticulum. Carnitine O-Acetyltransferase, encoded by Crat.
- timnodonyl coenzyme a + l-carnitine <=> CoA + O-timnodonyl-L-carnitine in the endoplasmic reticulum. Carnitine O-Acetyltransferase, encoded by Crat.
- cervonyl coenzyme a + l-carnitine <=> CoA + docosahexaenoylcarnitine in the endoplasmic reticulum. Carnitine O-Acetyltransferase, encoded by Crat.
- l-carnitine [endoplasmic reticulum] + 10z,13z,16z,19z-docosatetraenoylcarnitine [cytosol] <=> l-carnitine [cytosol] + 10z,13z,16z,19z-docosatetraenoylcarnitine [endoplasmic reticulum]. HMR_2875, encoded by LOC100755796.
- 10z,13z,16z,19z-docosatetraenoyl coenzyme a + l-carnitine <=> CoA + 10z,13z,16z,19z-docosatetraenoylcarnitine in the endoplasmic reticulum. Carnitine O-Acetyltransferase, encoded by Crat.
- l-carnitine [endoplasmic reticulum] + 12z,15z,18z,21z-tetracosatetraenoylcarnitine [cytosol] <=> l-carnitine [cytosol] + 12z,15z,18z,21z-tetracosatetraenoylcarnitine [endoplasmic reticulum]. HMR_2878, encoded by LOC100755796.
- all-cis-12,15,18,21-tetracosatetraenoyl-coa + l-carnitine <=> CoA + 12z,15z,18z,21z-tetracosatetraenoylcarnitine in the endoplasmic reticulum. Carnitine O-Acetyltransferase, encoded by Crat.
- l-carnitine [cytosol] + gamma-linolenoylcarnitine [endoplasmic reticulum] <=> l-carnitine [endoplasmic reticulum] + gamma-linolenyl carnitine [cytosol]. HMR 2884, encoded by LOC100755796.
- CoA + gamma-linolenoylcarnitine <=> l-carnitine + gamma-linolenoyl-coa in the endoplasmic reticulum. Carnitine O-Acetyltransferase, encoded by Crat.
- l-carnitine [cytosol] + O-dihomo-gamma-linolenyl-L-carnitine [endoplasmic reticulum] <=> l-carnitine [endoplasmic reticulum] + O-dihomo-gamma-linolenyl-L-carnitine [cytosol]. HMR 2888, encoded by LOC100755796.
- CoA + O-dihomo-gamma-linolenyl-L-carnitine <=> dihomo-gamma-linolenyl coenzyme a + l-carnitine in the endoplasmic reticulum. Carnitine O-Acetyltransferase, encoded by Crat.
- adrenyl coenzyme a + l-carnitine <=> CoA + Docosa-4,7,10,13,16-pentaenoyl carnitine in the endoplasmic reticulum. Carnitine O-Acetyltransferase, encoded by Crat.
- docosa-4,7,10,13,16-pentaenoyl coenzyme a + l-carnitine <=> CoA + Docosa-4,7,10,13,16-pentaenoyl carnitine in the endoplasmic reticulum. Carnitine O-Acetyltransferase, encoded by Crat.
- l-carnitine [cytosol] + 11z,14z-eicosadienoylcarnitine [endoplasmic reticulum] <=> l-carnitine [endoplasmic reticulum] + 11z,14z-eicosadienoylcarnitine [cytosol]. HMR_2900, encoded by LOC100755796.
- (11z,14z)-icosadienoyl coenzyme a + l-carnitine <=> CoA + 11z,14z-eicosadienoylcarnitine in the endoplasmic reticulum. Carnitine O-Acetyltransferase, encoded by Crat.
- l-carnitine [endoplasmic reticulum] + 10z,13z,16z-docosatrienoylcarnitine [cytosol] <=> l-carnitine [cytosol] + 10z,13z,16z-docosatrienoylcarnitine [endoplasmic reticulum]. HMR_2904, encoded by LOC100755796.
- 10z,13z,16z-docosatrienoyl coenzyme a + l-carnitine <=> CoA + 10z,13z,16z-docosatrienoylcarnitine in the endoplasmic reticulum. Carnitine O-Acetyltransferase, encoded by Crat.
- l-carnitine [cytosol] + Tetracosanoyl-carnitine [endoplasmic reticulum] <=> l-carnitine [endoplasmic reticulum] + Tetracosanoyl-carnitine [cytosol]. HMR_2910, encoded by LOC100755796.
- CoA + Tetracosanoyl-carnitine <=> Lignoceroyl coenzyme A + l-carnitine in the endoplasmic reticulum. Carnitine O-Acetyltransferase, encoded by Crat.
- l-carnitine [endoplasmic reticulum] + nervonyl carnitine; cis-15-tetracosenoyl carnitin 24:1 cis, [cytosol] <=> l-carnitine [cytosol] + 15z-tetracosenoylcarnitine [endoplasmic reticulum]. HMR_2913, encoded by LOC100755796.
- l-carnitine [cytosol] + hexacosanoylcarnitine [endoplasmic reticulum] <=> l-carnitine [endoplasmic reticulum] + hexacosanoyl carnitine [cytosol]. HMR_2916, encoded by LOC100755796.
- nervonyl coenzyme a + l-carnitine <=> CoA + 15z-tetracosenoylcarnitine in the endoplasmic reticulum. Carnitine O-Acetyltransferase, encoded by Crat.
- CoA + hexacosanoylcarnitine <=> hexacosanoyl coa n c260coa c47h82n7o17p3s + l-carnitine in the endoplasmic reticulum. Carnitine O-Acetyltransferase, encoded by Crat.
- l-carnitine [endoplasmic reticulum] + tetracosapentaenoyl carnitine 3 [cytosol] <=> l-carnitine [cytosol] + 9z,12z,15z,18z,21z-tetracosapentaenoylcarnitine [endoplasmic reticulum]. HMR_2922, encoded by LOC100755796.
- l-carnitine [endoplasmic reticulum] + tetracosatetraenoyl carnitine [cytosol] <=> l-carnitine [cytosol] + 9z,12z,15z,18z-tetracosatetraenoylcarnitine [endoplasmic reticulum]. HMR_2925, encoded by LOC100755796.
- l-carnitine [endoplasmic reticulum] + tetracosapentaenoyl carnitine 6 [cytosol] <=> l-carnitine [cytosol] + 6z,9z,12z,15z,18z-tetracosapentaenoylcarnitine [endoplasmic reticulum]. HMR_2928, encoded by LOC100755796.
- l-carnitine + tetracosahexaenoyl coenzyme a <=> CoA + 6z,9z,12z,15z,18z,21z-tetracosahexaenoylcarnitine in the cytosol. Carnitine O-Palmitoyltransferase, encoded by Cpt1a or Cpt1c or Cpt1b.
- l-carnitine [endoplasmic reticulum] + 6z,9z,12z,15z,18z,21z-tetracosahexaenoylcarnitine [cytosol] <=> l-carnitine [cytosol] + 6z,9z,12z,15z,18z,21z-tetracosahexaenoylcarnitine [endoplasmic reticulum]. HMR_2931, encoded by LOC100755796.
- tetracosahexaenoyl coenzyme a + l-carnitine <=> CoA + 6z,9z,12z,15z,18z,21z-tetracosahexaenoylcarnitine in the endoplasmic reticulum. Carnitine O-Acetyltransferase, encoded by Crat.
- l-carnitine [cytosol] + o acetylcarnitine c9h17no4 [endoplasmic reticulum] <=> o acetylcarnitine c9h17no4 [cytosol] + l-carnitine [endoplasmic reticulum]. carnitine/acyl carnitine translocase, ER, encoded by Slc25a20.
- tetracosapentaenoyl coenzyme a, n-3 + l-carnitine <=> CoA + 9z,12z,15z,18z,21z-tetracosapentaenoylcarnitine in the endoplasmic reticulum. Carnitine O-Acetyltransferase, encoded by Crat.
- tetracosatetraenoyl coenzyme a + l-carnitine <=> CoA + 9z,12z,15z,18z-tetracosatetraenoylcarnitine in the endoplasmic reticulum. Carnitine O-Acetyltransferase, encoded by Crat.
- tetracosapentaenoyl coenzyme a, n-6 + l-carnitine <=> CoA + 6z,9z,12z,15z,18z-tetracosapentaenoylcarnitine in the endoplasmic reticulum. Carnitine O-Acetyltransferase, encoded by Crat.
- l-carnitine [cytosol] + linoleyl carnitine [endoplasmic reticulum] <=> l-carnitine [endoplasmic reticulum] + linoleyl carnitine [cytosol]. carnitine/acyl carnitine translocase, ER, no gene assigned.
- l-carnitine [cytosol] + Malonylcarnitine [endoplasmic reticulum] <=> l-carnitine [endoplasmic reticulum] + Malonylcarnitine [cytosol]. carnitine/acyl carnitine translocase, ER, no gene assigned.
- hexadecanoate (n-c16:0) [cytosol] + l-carnitine [endoplasmic reticulum] <=> l-carnitine [cytosol] + hexadecanoate (n-c16:0) [endoplasmic reticulum]. Utilized transport, no gene assigned.
- hexadecenoate (n-c16:1) [cytosol] + l-carnitine [endoplasmic reticulum] <=> l-carnitine [cytosol] + hexadecenoate (n-c16:1) [endoplasmic reticulum]. Utilized transport, no gene assigned.
- c20:4-coa [cytosol] <=> c20:4-coa [endoplasmic reticulum]. fatty acyl-CoA transport via diffusion, encoded by Slc27a1 or Slc27a4 or Cd36.
- atp c10h12n5o13p3 [cytosol] + amp c10h12n5o7p [endoplasmic reticulum] <=> amp c10h12n5o7p [cytosol] + atp c10h12n5o13p3 [endoplasmic reticulum]. AMP/ATP transporter, endoplasmic reticulum, no gene assigned.
- diphosphate [cytosol] + phosphate [cytosol] + carbamoyl phosphate [cytosol] <=> carbamoyl phosphate [endoplasmic reticulum] + phosphate [endoplasmic reticulum] + diphosphate [endoplasmic reticulum]. carbamoyl phosphate transport, endoplasmic reticulum, no gene assigned.
- n-acylsphingosine [cytosol] <=> n-acylsphingosine [endoplasmic reticulum]. ceramide transport protein, encoded by Cert1.
- choline c5h14no [endoplasmic reticulum] <=> choline c5h14no [cytosol]. choline intracellular transport, no gene assigned.
- chsterol c [endoplasmic reticulum] <=> chsterol c [cytosol]. transport of cholesterol into the cytosol, encoded by Stard3.
- co2 [cytosol] <=> co2 [endoplasmic reticulum]. CO2 endoplasmic reticular transport via diffusion, no gene assigned.
- cervonyl coenzyme a [endoplasmic reticulum] <=> cervonyl coenzyme a [cytosol]. fatty acyl-CoA transport via diffusion, no gene assigned.
- Diacylglycerol [endoplasmic reticulum] => Diacylglycerol [cytosol]. diacylglycerol ER export, no gene assigned.
- docosa-4,7,10,13,16-pentaenoyl coenzyme a [cytosol] <=> docosa-4,7,10,13,16-pentaenoyl coenzyme a [endoplasmic reticulum]. fatty acyl-CoA transport via diffusion, no gene assigned.
- dehydroepiandrosterone [endoplasmic reticulum] <=> dehydroepiandrosterone [cytosol]. Dehydroepiandrosterone transport, no gene assigned.
- hydroxylated ebastine [endoplasmic reticulum] <=> hydroxylated ebastine [cytosol]. xenobiotic transport, encoded by Abcb1.
- ebastine c [endoplasmic reticulum] <=> ebastine c [cytosol]. xenobiotic transport, encoded by Abcb1.
- (5z,9e,14z)-(8xi,11r,12s)-11,12-epoxy-8-hydroxyicosa-5,9,14-trienoate [endoplasmic reticulum] <=> (5z,9e,14z)-(8xi,11r,12s)-11,12-epoxy-8-hydroxyicosa-5,9,14-trienoate [extracellular space]. EDRxns035, encoded by Slc27a1.
- 17beta-estradiol 3-glucosiduronic acid [cytosol] <=> 17beta-estradiol 3-glucosiduronic acid [endoplasmic reticulum]. glucuronidated compound transport, no gene assigned.
- FADH2 [cytosol] => FADH2 [endoplasmic reticulum]. FADH2 transporter, endoplasmic reticulum, no gene assigned.
- FAD [endoplasmic reticulum] => FAD [cytosol]. FAD transporter, endoplasmic reticulum, no gene assigned.
- formate [cytosol] <=> formate [endoplasmic reticulum]. FOR transporter, endoplasmic reticulum, no gene assigned.
- phosphate [endoplasmic reticulum] + d-glucose 6-phosphate [cytosol] <=> phosphate [cytosol] + d-glucose 6-phosphate [endoplasmic reticulum]. glucose 6-phosphate, inorganic phosphate antiport, endoplasmic reticular transport, encoded by Slc37a1 or Slc37a4 or Slc37a2.
- d-glucose 6-phosphate [cytosol] <=> d-glucose 6-phosphate [endoplasmic reticulum]. glucose 6-phosphate endoplasmic reticular transport via diffusion, encoded by Slc37a3 or Slc37a4.
- gdp c10h12n5o11p2 [cytosol] <=> GDP [endoplasmic reticulum]. GDP cytosol - ER transport, no gene assigned.
- d-glucuronate [cytosol] => d-glucuronate [endoplasmic reticulum]. glucuronate transport, endoplasmic reticulum, no gene assigned.
- l-glutamate(1-) [cytosol] <=> l-glutamate(1-) [endoplasmic reticulum]. intracellular transport, no gene assigned.
- reduced glutathione [cytosol] <=> reduced glutathione [endoplasmic reticulum]. glutathione transport via diffusion, no gene assigned.
- l-gulonate [endoplasmic reticulum] => l-gulonate [cytosol]. L-gulonate endoplasmic reticular export, no gene assigned.
- h2o [cytosol] <=> h2o [endoplasmic reticulum]. H2O endoplasmic reticulum transport, encoded by Aqp5 or Aqp11.
- 2 H+ [cytosol] + prostaglandin g1 [cytosol] <=> h2o [endoplasmic reticulum] + prostaglandin h1 [cytosol]. Prostaglandin-Endoperoxide Synthase, encoded by Ptgs2 or Ptgs1.
- protein-linked serine residue (glycosaminoglycan attachment site) [lysosome] <=> protein-linked serine residue (glycosaminoglycan attachment site) [endoplasmic reticulum]. Transport of Protein-linked serine residue (glycosaminoglycan attachment site), Endoplasmic Reticulum, no gene assigned.
- leukotriene a4 cytosol [cytosol] <=> leukotriene a4 cytosol [endoplasmic reticulum]. leukotriene intracellular transport, no gene assigned.
- leukotriene d4 er [cytosol] <=> leukotriene d4 er [endoplasmic reticulum]. leukotriene intracellular transport, no gene assigned.
- ammonium [endoplasmic reticulum] <=> ammonium [cytosol]. Ammonia Er Transport, Diffusion, no gene assigned.
- o2 [cytosol] <=> o2 [endoplasmic reticulum]. O2 transport, endoplasmic reticulum, no gene assigned.
- 2 phosphatidylethanolamine [cytosol] <=> 2 phosphatidylethanolamine [endoplasmic reticulum]. Transport of Lysophosphatidylethanolamine, encoded by Fabp1.
- phosphate [endoplasmic reticulum] <=> phosphate [cytosol]. phosphate transport, endoplasmic reticulum, encoded by Slc37a4.
- 13-cis-retinoate [cytosol] => 13-cis-retinoate [endoplasmic reticulum]. retinoic acid transport in ER (13-cis), no gene assigned.
- rtotal c [cytosol] <=> r total [endoplasmic reticulum]. Fatty Acid Intracellular Transport, no gene assigned.
- sphinganine 1 phosphate c18h39no5p [cytosol] <=> sphinganine 1 phosphate c18h39no5p [endoplasmic reticulum]. sph1p intracellular transport, no gene assigned.
- sphingosine cytosol [cytosol] <=> sphingosine cytosol [endoplasmic reticulum]. sphingosine intracellular transport, no gene assigned.
- sphingosine 1-phosphate [cytosol] <=> sphingosine 1-phosphate [endoplasmic reticulum]. sphingosine-1-phosphate transport, encoded by Spns1 or Spns2 or Spns3.
- phosphatidylinositol 4,5-bisphosphate [endoplasmic reticulum] <=> phosphatidylinositol 4,5-bisphosphate [cytosol]. SameRxns110, no gene assigned.
- acetate [endoplasmic reticulum] <=> acetate [extracellular space]. SameRxns129, no gene assigned.
- all-trans-retinol [extracellular space] => all-trans-retinol [endoplasmic reticulum]. SameRxns166, no gene assigned.
- thromboxane-b2 [cytosol] <=> thromboxane b2 [endoplasmic reticulum]. Thromboxane B2 transport, encoded by Slc22a1 or Slc22a2 or Slc22a3.
- myo-inositol [cytosol] => myo-inositol [endoplasmic reticulum]. Transport reaction, no gene assigned.
- alpha-d-ribose 5-phosphate [cytosol] <=> alpha-d-ribose 5-phosphate [endoplasmic reticulum]. Free diffusion, no gene assigned.
- bilirubin cytosol [cytosol] + sodium [cytosol] <=> bilirubin cytosol [endoplasmic reticulum] + sodium [endoplasmic reticulum]. Resistance-Nodulation-Cell Division (RND) TCDB:2.A.65.1.1, encoded by Cp.
- n-[(r)-pantothenoyl]-l-cysteinate [cytosol] <=> n-[(r)-pantothenoyl]-l-cysteinate [mitochondrion]. Postulated transport reaction, no gene assigned.
- phosphate [cytosol] + sodium [cytosol] <=> phosphate [endoplasmic reticulum] + sodium [endoplasmic reticulum]. Utilized transport, no gene assigned.
- atp c10h12n5o13p3 [cytosol] + h2o [cytosol] + 16alpha-hydroxydehydroepiandrosterone [endoplasmic reticulum] => H+ [cytosol] + phosphate [cytosol] + adp c10h12n5o10p2 [cytosol] + 16alpha-hydroxydehydroepiandrosterone [cytosol]. Transport of 16Alpha-Hydroxydehydroepiandrosterone, Endoplasmatic Reticulum, encoded by Slc22a11.
- phytoceramide [cytosol] => phytoceramide [endoplasmic reticulum]. Phytoceramide Transport, Endoplasmatic Reticulum, encoded by Mtmr3.
- dihydroceramide [cytosol] => dihydroceramide [endoplasmic reticulum]. Dihydroceramide Transport, Endoplasmatic Reticulum, no gene assigned.
- h2o + dihydroceramide => r total + sphinganine c18h40no2 in the endoplasmic reticulum. Alkaline Ceramidase 1 (Acer1) Or Alkaline Ceramidase 3 (Acer3), encoded by Acer1 or Acer3.
- sphinganine c18h40no2 [endoplasmic reticulum] <=> sphinganine c18h40no2 [cytosol]. sphinganine intracellular transport, no gene assigned.
- 3-oxo-dihomo-gama-linolenoyl-coa [cytosol] <=> 3-oxo-dihomo-gama-linolenoyl-coa [endoplasmic reticulum]. Transport of 3-oxo-dihomo-gama-linolenoyl-coa, Endoplasmatic Reticulum, no gene assigned.
- hexadecanediocacid [cytosol] <=> hexadecanediocacid [endoplasmic reticulum]. Transport of hexadecanediocacid, endoplasmic reticulum, no gene assigned.
- galactosyl glucosyl ceramide [endoplasmic reticulum] <=> galactosyl glucosyl ceramide [cytosol]. HMR 9627, no gene assigned.
- phytosphingosine [endoplasmic reticulum] => phytosphingosine [cytosol]. Phytosphingosine Transport, from Er to Cytosol (Flippase?), no gene assigned.
- atp c10h12n5o13p3 [cytosol] + h2o [cytosol] + calcium(2+) [endoplasmic reticulum] <=> H+ [cytosol] + phosphate [cytosol] + adp c10h12n5o10p2 [cytosol] + calcium [cytosol]. BiGGRxn56, encoded by Atp2a2 or Atp2a1 or Atp2c1 or Atp2c2.
- atp c10h12n5o13p3 [cytosol] + h2o [cytosol] + 2 calcium [cytosol] => phosphate [cytosol] + adp c10h12n5o10p2 [cytosol] + H+ [endoplasmic reticulum] + 2 calcium(2+) [endoplasmic reticulum]. Calcium ATPase, endoplasmic reticulum, encoded by Atp2a3.
- gdp-l-fucose [cytosol] + gmp(3-) [endoplasmic reticulum] <=> gdp-l-fucose [endoplasmic reticulum] + gmp c10h12n5o8p [cytosol]. GDPFuc ER transport via GMP antiport, no gene assigned.
- gmp c10h12n5o8p [cytosol] <=> gmp(3-) [endoplasmic reticulum]. GMP transport (ER), no gene assigned.
- udpgalactose [cytosol] + ump c9h11n2o9p [endoplasmic reticulum] => ump c9h11n2o9p [cytosol] + udpgalactose [endoplasmic reticulum]. HMR 6385, encoded by Slc35a2.
- ump c9h11n2o9p [cytosol] + udp-d-glucuronate [endoplasmic reticulum] <=> udp-d-glucuronate [cytosol] + ump c9h11n2o9p [endoplasmic reticulum]. UDPGlcA endoplasmic reticulum transport via UMP antiport, encoded by Slc35d1.
- udpglucose [cytosol] + ump c9h11n2o9p [endoplasmic reticulum] <=> ump c9h11n2o9p [cytosol] + udpglucose [endoplasmic reticulum]. UDP-Glc endoplasmic reticulum transport via CMP antiport, no gene assigned.
- ump c9h11n2o9p [endoplasmic reticulum] + udp-d-xylose [cytosol] <=> ump c9h11n2o9p [cytosol] + udp-d-xylose [endoplasmic reticulum]. UDP-Xyl endoplasmic reticular transport via CMP antiport, no gene assigned.
- ump c9h11n2o9p [endoplasmic reticulum] + udp-n-acetyl-d-galactosamine [cytosol] <=> ump c9h11n2o9p [cytosol] + udp-n-acetyl-d-galactosamine(2-) [endoplasmic reticulum]. UDP-GalNAc endoplasmic reticulum transport via CMP antiport, encoded by Slc35d1.
- udp-n-acetyl-d-glucosamine [cytosol] + ump c9h11n2o9p [endoplasmic reticulum] => udp-n-acetyl-d-glucosamine [endoplasmic reticulum] + ump c9h11n2o9p [cytosol]. Drug/Metabolite Transporter (DMT) TCDB:2.A.7.12.7, encoded by Slc35a3.

Subsystem: TRANSPORT, ENDOPLASMIC RETICULAR